One subsystem of Path2Models BMID000000140888, a genome-scale metabolic model of Cyanothece sp. (strain PCC 7425 / ATCC 29141): 19 reactions and 6 genes.
The model assigns no subsystems; reactions are grouped by the KEGG pathway of their KEGG reaction, so a group may be only a fragment of its pathway. Arrows are two-way because the pipeline did not curate directions.

1. butanoyl-CoA:acetyl-CoA C-butanoyltransferase, EC 2.3.1.155, 2.3.1.16, 2.3.1.9
   CoA + 3-oxohexanoyl-CoA <=> acetyl-CoA(4-) + butanoyl-CoA  (intracellular)
   Genes: Cyan7425_4054 or Cyan7425_3064
   KEGG R01177

2. Hexanoyl-CoA:acetyl-CoA C-acyltransferase, EC 2.3.1.155, 2.3.1.16, 2.3.1.9
   CoA + 3-oxooctanoyl-CoA <=> acetyl-CoA(4-) + hexanoyl-CoA  (intracellular)
   Genes: Cyan7425_3064
   KEGG R04747

3. Octanoyl-CoA:acetyl-CoA C-acyltransferase, EC 2.3.1.155, 2.3.1.16, 2.3.1.9
   CoA + 3-oxodecanoyl-CoA <=> acetyl-CoA(4-) + octanoyl-CoA(4-)  (intracellular)
   Genes: Cyan7425_3064
   KEGG R03778

4. Decanoyl-CoA:acetyl-CoA C-acyltransferase, EC 2.3.1.155, 2.3.1.16, 2.3.1.9
   CoA + 3-oxolauroyl-CoA <=> acetyl-CoA(4-) + decanoyl-CoA  (intracellular)
   Genes: Cyan7425_3064
   KEGG R04742

5. Lauroyl-CoA:acetyl-CoA C-acyltransferase, EC 2.3.1.155, 2.3.1.16, 2.3.1.9
   CoA + 3-oxotetradecanoyl-CoA <=> acetyl-CoA(4-) + lauroyl-CoA(4-)  (intracellular)
   Genes: Cyan7425_3064
   KEGG R03858

6. myristoyl-CoA:acetylCoA C-myristoyltransferase, EC 2.3.1.155, 2.3.1.16, 2.3.1.9
   CoA + 3-oxopalmitoyl-CoA(4-) <=> acetyl-CoA(4-) + myristoyl-CoA(4-)  (intracellular)
   Genes: Cyan7425_3064
   KEGG R03991

7. trans-Tetradec-2-enoyl-CoA reductase, EC 1.3.1.38, 1.3.1.8
   H(+) + NADPH + trans-tetradec-2-enoyl-CoA <=> myristoyl-CoA(4-) + NADP(+)  (intracellular)
   Genes: Cyan7425_3063
   KEGG R03989

8. hexadecanoyl-CoA:NADP+ trans-2-oxidoreductase, EC 1.3.1.38, 1.3.1.8
   H(+) + (E)-hexadec-2-enoyl-CoA + NADPH <=> NADP(+) + palmitoyl-CoA  (intracellular)
   Genes: Cyan7425_3063
   KEGG R01278

9. trans-Dodec-2-enoyl-CoA reductase, EC 1.3.1.38, 1.3.1.8
   H(+) + NADPH + trans-dodec-2-enoyl-CoA(4-) <=> lauroyl-CoA(4-) + NADP(+)  (intracellular)
   Genes: Cyan7425_3063
   KEGG R03856

10. trans-Dec-2-enoyl-CoA reductase, EC 1.3.1.38, 1.3.1.8
   H(+) + trans-dec-2-enoyl-CoA + NADPH <=> decanoyl-CoA + NADP(+)  (intracellular)
   Genes: Cyan7425_3063
   KEGG R04753

11. trans-Oct-2-enoyl-CoA reductase, EC 1.3.1.38, 1.3.1.8
   H(+) + NADPH + trans-oct-2-enoyl-CoA <=> octanoyl-CoA(4-) + NADP(+)  (intracellular)
   Genes: Cyan7425_3063
   KEGG R03776

12. trans-Hex-2-enoyl-CoA reductase, EC 1.3.1.38, 1.3.1.8
   H(+) + NADPH + trans-hex-2-enoyl-CoA <=> NADP(+) + hexanoyl-CoA  (intracellular)
   Genes: Cyan7425_3063
   KEGG R06985

13. Palmitoyl-CoA hydrolase, EC 3.1.2.2, 3.1.2.22
   H2O + palmitoyl-CoA <=> H(+) + palmitate + CoA  (intracellular)
   Genes: Cyan7425_3066 or Cyan7425_4979
   KEGG R01274

14. (S)-hydroxyhexanoyl-CoA:NAD+ oxidoreductase, EC 1.1.1.211, 1.1.1.35
   H(+) + NADH(2-) + 3-oxohexanoyl-CoA <=> (S)-3-hydroxyhexanoyl-CoA + NAD(+)  (intracellular)
   Genes: Cyan7425_3065
   KEGG R04748

15. (S)-hydroxyoctanoyl-CoA:NAD+ oxidoreductase, EC 1.1.1.211, 1.1.1.35
   H(+) + NADH(2-) + 3-oxooctanoyl-CoA <=> (S)-3-hydroxyoctanoyl-CoA + NAD(+)  (intracellular)
   Genes: Cyan7425_3065
   KEGG R04745

16. (S)-hydroxydecanoyl-CoA:NAD+ oxidoreductase, EC 1.1.1.211, 1.1.1.35
   H(+) + NADH(2-) + 3-oxodecanoyl-CoA <=> (S)-3-hydroxydecanoyl-CoA + NAD(+)  (intracellular)
   Genes: Cyan7425_3065
   KEGG R04743

17. (S)-3-hydroxydodecanoyl-CoA:NAD+ oxidoreductase, EC 1.1.1.211, 1.1.1.35
   H(+) + NADH(2-) + 3-oxolauroyl-CoA <=> (S)-3-hydroxylauroyl-CoA + NAD(+)  (intracellular)
   Genes: Cyan7425_3065
   KEGG R04741

18. (S)-3-Hydroxytetradecanoyl-CoA:NAD+ oxidoreductase, EC 1.1.1.211, 1.1.1.35
   H(+) + NADH(2-) + 3-oxotetradecanoyl-CoA <=> (S)-3-hydroxytetradecanoyl-CoA + NAD(+)  (intracellular)
   Genes: Cyan7425_3065
   KEGG R04739

19. (S)-3-Hydroxyhexadecanoyl-CoA:NAD+ oxidoreductase, EC 1.1.1.211, 1.1.1.35
   H(+) + NADH(2-) + 3-oxopalmitoyl-CoA(4-) <=> NAD(+) + (S)-3-hydroxypalmitoyl-CoA  (intracellular)
   Genes: Cyan7425_3065
   KEGG R04737

Genes: Cyan7425_4054, Cyan7425_3064, Cyan7425_3065, Cyan7425_3063, Cyan7425_3066, Cyan7425_4979

Subsystem: Fatty acid elongation